Marvinbryantia formatexigens I-52, DSM 14469 (opencobra/cobratoolbox): Reactions with no subsystem
Organism: Marvinbryantia formatexigens
3 reactions and 19 genes.

reaction | equation | compartment | EC | gene rule | PMID
ATP synthase (four protons for one ATP) | ADP [cytosol] + 4 H+ [extracellular space] + phosphate [cytosol] -> ATP [cytosol] + H2O [cytosol] + 3 H+ [cytosol] | several | - | (478749.5.peg.1585 and 478749.5.peg.1586 and 478749.5.peg.1587 and 478749.5.peg.1588 and 478749.5.peg.1589 and 478749.5.peg.1590 and 478749.5.peg.1591) or 478749.5.peg.1907 or 478749.5.peg.2501 or (478749.5.peg.560 and 478749.5.peg.561 and 478749.5.peg.562 and 478749.5.peg.563 and 478749.5.peg.564 and 478749.5.peg.565 and 478749.5.peg.566 and 478749.5.peg.567) | -
NADH dehydrogenase (ubiquinone-8 & 3.5 protons) | 4.5 H+ [cytosol] + NADH [cytosol] + Ubiquinone-8 [cytosol] -> 3.5 H+ [extracellular space] + NAD+ [cytosol] + Ubiquinol-8 [cytosol] | several | 1.6.5.3 | 478749.5.peg.4290 and 478749.5.peg.4291 | -
biomass524 | 0.020024 acyl carrier protein + 0.016391 Peptidoglycan polymer (n subunits) + 0.31096 L-alanine + 0.020024 S-Adenosyl-L-methionine + 0.22477 L-argininium(1+) + 0.17239 L-asparagine + 0.17239 L-aspartate(1-) + 40.0531 ATP + 0.020024 calcium(2+) + 0.020024 Chloride + 0.020024 CoA + 0.020024 Co2+ + 0.040362 CTP + 0.020024 Cu2+ + 0.066193 L-cysteine + 0.0098522 dATP + 0.0098522 dCTP + 0.0098522 dGTP + DNA replication + 0.0098522 dTTP + 0.020024 FAD + 0.020024 Fe2+ + 0.020024 Fe3+ + 0.30335 L-glutamine + 0.30335 L-glutamate(1-) + 0.47573 Glycine + 0.065512 GTP + 35.2379 H2O + 0.095242 L-histidine + 0.3143 L-isoleucine + 0.020024 potassium + 0.40383 L-leucine + 0.37621 L-lysinium(1+) + 0.13191 L-methionine + 0.020024 magnesium + 0.020024 Mn2+ + 0.020024 NAD+ + 0.020024 NADP+ + 0.20477 L-phenylalanine + 0.18715 L-proline + Protein biosynthesis + 0.020024 Pyridoxal 5-phosphate + 0.020024 Riboflavin + RNA transcription + 0.25191 L-serine + 0.020024 sulfate + 0.016391 minor teichoic acid (acetylgalactosamine glucose phosphate, n=30) + 0.21715 L-threonine + 0.063336 L-tryptophan + 0.12905 L-tyrosine + 0.016391 Undecaprenyl diphosphate + 0.043607 UTP + 0.35763 L-valine + 0.020024 Zinc -> 0.016391 Peptidoglycan polymer (n-1 subunits) + 40 ADP + 0.020024 apoprotein + Produced biomass + 40 H+ + 39.98 phosphate + 0.16341 Diphosphate | cytosol | - | - | -